Tyrosine metabolism in Achromobacter xylosoxidans
Subsystem of Achromobacter xylosoxidans EHD_G1410 (cristalzucsd/Achromobacter_xylosoxidans), a genome-scale metabolic model of Achromobacter xylosoxidans. It holds 4 reactions and 4 genes.
The model file names no subsystems; reactions are grouped by the subsystem or pathway that their identifiers have in BiGG, VMH, KEGG or MetaCyc, so a group may be only a fragment of its pathway.

1. 4 Hydroxyphenylpyruvateoxygen oxidoreductase (34HPPOR), EC 1.13.11.27
   3-(4-Hydroxyphenyl)pyruvate + O2 => CO2 + Homogentisate  (cytoplasm)
   Genes: fig|222.366.peg.2776

2. Homogentisateoxygen 1 2 oxidoreductase decyclizing (HGNTOR), EC 1.13.11.5
   O2 + Homogentisate => H+ + 4 Maleylacetoacetate  (cytoplasm)
   Genes: fig|222.366.peg.203 or fig|222.366.peg.203

3. Maleylacetoacetate isomerase (MACACI), EC 5.2.1.2
   4 Maleylacetoacetate => 4 Fumarylacetoacetate  (cytoplasm)
   Genes: fig|222.366.peg.1755

4. Fumarylacetoacetase (FUMAC), EC 3.7.1.2
   H2O + 4 Fumarylacetoacetate => H+ + Acetoacetate + Fumarate  (cytoplasm)
   Genes: fig|222.366.peg.204

Genes: fig|222.366.peg.2776, fig|222.366.peg.203, fig|222.366.peg.1755, fig|222.366.peg.204